reduced_model_S38 (LewisLabUCSD/iCHO3K): TYROSINE METABOLISM
Organism: an organism or community that the file does not name
37 reactions and 43 genes.

reaction | equation | compartment | EC | gene rule | PMID
3,4-Dihydroxyphenylethyleneglycol:NAD+ oxidoreductase | proton + nicotinamide adenine dinucleotide - reduced + 3,4-dihydroxymandelaldehyde ⇌ nicotinamide adenine dinucleotide + 3,4-dihydroxyphenylethyleneglycol | cytosol | 1.1.1.1 | LOC100760081 or LOC100767633 or Adh5 or LOC100759594 or LOC100767061 or Adh7 | -
3,4-Dihydroxymandelaldehyde:NADP+ oxidoreductase | h2o + nicotinamide adenine dinucleotide phosphate + 3,4-dihydroxymandelaldehyde ⇌ 2 proton + nicotinamide adenine dinucleotide phosphate - reduced + 3,4-dihydroxymandelate | cytosol | 1.2.1.5 | Aldh3b2 or LOC100755596 or LOC100756470 or LOC100757371 | -
3-Hydroxy-L-tyrosine carboxy-lyase | proton + 3,4-dihydroxy-l-phenylalanine; L-Dopa → co2 + dopaminium(1+) | cytosol | 4.1.1.28 | Ddc | -
4-(2-Aminoethyl)-1,2-benzenediol:oxygen oxidoreductase(deaminating)(flavin-containing) | h2o + o2 + dopaminium(1+) → ammonium + hydrogen peroxide + 3,4-dihydroxyphenylacetaldehyde | cytosol | 1.4.3.21, 1.4.3.4, 1.4.9.2 | Aoc3 or LOC100771382 or Aoc2 or Maob or LOC100760815 | -
3,4-Dihydroxyphenylacetaldehyde:NAD+ oxidoreductase | h2o + nicotinamide adenine dinucleotide + 3,4-dihydroxyphenylacetaldehyde → 2 proton + nicotinamide adenine dinucleotide - reduced + 3-4-dihydroxyphenylacetate | cytosol | - | Aldh1a3 or Aldh3b2 or LOC100756470 or LOC100757371 or LOC100755596 | -
3,4-Dihydroxyphenylacetate:amet O-methyltransferase | s-adenosyl-l-methionine + 3-4-dihydroxyphenylacetate → proton + s-adenosyl-l-homocysteine + homovanillate | cytosol | 2.1.1.6 | Comt | -
3-Methoxy-4-hydroxyphenylacetaldehyde:NAD+ oxidoreductase | h2o + nicotinamide adenine dinucleotide + 3-methoxy-4-hydroxyphenylacetaldehyde ⇌ 2 proton + nicotinamide adenine dinucleotide - reduced + homovanillate | cytosol | 1.2.1.5 | Aldh1a3 or Aldh3b2 or LOC100756470 or LOC100757371 or LOC100755596 | -
dopamine beta-monooxygenase | proton + o2 + dopaminium(1+) + l-ascorbate → h2o + norepinephrine + dehydroascorbate | cytosol | 1.14.17.1 | Moxd1 or Dbh | -
noradrenaline N-methyltransferase | s-adenosyl-l-methionine + norepinephrine → proton + s-adenosyl-l-homocysteine + adrenaline | cytosol | 2.1.1.28 | Pnmt | -
S-Adenosyl-L-methionine:catechol O-methyltransferase | s-adenosyl-l-methionine + adrenaline → proton + s-adenosyl-l-homocysteine + metanephrine | cytosol | 2.1.1.6 | Comtd1 | -
S-Adenosyl-L-methionine:catechol O-methyltransferase | s-adenosyl-l-methionine + norepinephrine → proton + s-adenosyl-l-homocysteine + l-normetanephrine | cytosol | 2.1.1.6 | Comt or Comtd1 | -
monoamine oxidase (L-Normetanephrine) | h2o + o2 + l-normetanephrine → ammonium + hydrogen peroxide + 3-methoxy-4-hydroxyphenylglycolaldehyde | cytosol | 1.4.3.4 | LOC100760815 or Maob | -
3-Methoxy-4-hydroxyphenylglycolaldehyde:NAD+ oxidoreductase | h2o + nicotinamide adenine dinucleotide + 3-methoxy-4-hydroxyphenylglycolaldehyde → 2 proton + nicotinamide adenine dinucleotide - reduced + 3-methoxy-4-hydroxymandelate | cytosol | 1.2.1.5 | Aldh1a3 or Aldh3b2 or LOC100756470 or LOC100757371 or LOC100755596 | -
Dopamine:amet O-methyltransferase | s-adenosyl-l-methionine + dopaminium(1+) → proton + s-adenosyl-l-homocysteine + 3-methoxytyramine | cytosol | 2.1.1.6 | Comt | -
3-Methoxytyramine:oxygen oxidoreductase (deaminating) | h2o + o2 + 3-methoxytyramine → ammonium + hydrogen peroxide + 3-methoxy-4-hydroxyphenylacetaldehyde | cytosol | 1.4.3.4 | LOC100760815 or Maob | -
RE3095 | hydrogen peroxide + dopaminium(1+) ⇌ 2 h2o + dopamine o-quinone | cytosol | - | Tpo or Prdx6 | -
RE2296 | reduced glutathione + dopamine o-quinone ⇌ 5-s-glutathionyl-dopamine | cytosol | - | LOC100750644 | -
Dopamine 4-O-Glucuronidation | udp-d-glucuronate + dopaminium(1+) → proton + udp c9h11n2o12p2 + dopamine-4-o-glucuronide | cytosol | - | (Chpf and Chsy1) or Chsy3 or Csgalnact2 or Csgalnact1 | -
Dopamine 3-O-Glucuronidation | udp-d-glucuronate + dopaminium(1+) → proton + udp c9h11n2o12p2 + dopamine-3-o-glucuronide | cytosol | - | (Chsy1 and Chpf) or (Chsy3 and Chpf) or Csgalnact1 or Csgalnact2 | -
Gamma-Glutamyltransferase | h2o + 5-s-glutathionyl-l-dopa ⇌ l-glutamate(1-) + 5-s-cysteinylglycine dopa | extracellular space | - | Ggt5 | -
Hydrogen peroxide synthesis (NADPH dependent) | proton + o2 + nicotinamide adenine dinucleotide phosphate - reduced → hydrogen peroxide + nicotinamide adenine dinucleotide phosphate | cytosol | 1.6.3.1 | Duox2 or Duox1 | -
Methylamine oxidase | h2o + o2 + methylamine → ammonium + hydrogen peroxide + formaldehyde | cytosol | 1.4.3.21, 1.4.3.6 | Aoc3 or LOC100763954 or Aoc2 or LOC100771382 | -
formaldehyde dehydrogenase | nicotinamide adenine dinucleotide + reduced glutathione + formaldehyde ⇌ proton + nicotinamide adenine dinucleotide - reduced + s-formylglutathione | cytosol | 1.1.1.284, 1.2.1.1 | Adh5 | -
S-Formylglutathione hydralase | h2o + s-formylglutathione → proton + reduced glutathione + formate | cytosol | - | Esd | -
RE1916 | reduced glutathione + l-dopaquinone ⇌ 5-s-glutathionyl-l-dopa | cytosol | - | LOC100750644 | -
5, 6-Dihydroxyindole:Oxygen Oxidoreductase | o2 + 2 5,6-Dihydroxyindole → 2 h2o + 2 indole-5,6-quinone | cytosol | - | LOC100752294 | -
tyrosine transaminase | 2-oxoglutarate + l-tyrosine ⇌ l-glutamate(1-) + 3-(4-hydroxyphenyl)pyruvate | cytosol | 2.6.1.1, 2.6.1.5, 2.6.1.57 | Got1 or Tat | -
4-Hydroxyphenylpyruvate:oxygen oxidoreductase | o2 + 3-(4-hydroxyphenyl)pyruvate → co2 + homogentisate c8h7o4 | cytosol | 1.13.11.27 | Hpd | -
Homogentisate:oxygen 1,2-oxidoreductase (decyclizing) | o2 + homogentisate c8h7o4 → proton + 4 maleylacetoacetate c8h6o6 | cytosol | 1.13.11.5 | Hgd | -
Maleylacetoacetate Isomerase | 4 maleylacetoacetate c8h6o6 → 4 fumarylacetoacetate c8h6o6 | cytosol | 5.2.1.2 | Gstz1 | -
fumarylacetoacetase | h2o + 4 fumarylacetoacetate c8h6o6 → fumarate + proton + acetoacetate | cytosol | 3.7.1.2 | Fah | -
tyrosine transaminase, mitochondrial | 2-oxoglutarate + l-tyrosine ⇌ l-glutamate(1-) + 3-(4-hydroxyphenyl)pyruvate | mitochondrion | - | Tat or Got2 | -
Iodide:hydrogen-peroxide oxidoreductase 2 | 3-iodo-l-tyrosine + iodine c → proton + iodide + 3,5-diiodo-l-tyrosine | cytosol | 1.11.1.8 | Tpo | -
Iodide:hydrogen-peroxide oxidoreductase 3 | hydrogen peroxide + 3-iodo-l-tyrosine + 3,5-diiodo-l-tyrosine → 2 h2o + 2-aminoacrylate + triiodothyronine | cytosol | 1.11.1.8 | Tpo | -
Iodide:hydrogen-peroxide oxidoreductase 4 | hydrogen peroxide + 2 3,5-diiodo-l-tyrosine → 2 h2o + 2-aminoacrylate + l-thyroxine | cytosol | 1.11.1.8 | Tpo | -
thyroid peroxidase | 2 proton + hydrogen peroxide + 2 iodide → 2 h2o + iodine c | cytosol | 1.11.1.8 | Tpo | -
Iodide:hydrogen-peroxide oxidoreductase | l-tyrosine + iodine c → proton + iodide + 3-iodo-l-tyrosine | cytosol | 1.11.1.8 | Tpo | -

Genes: LOC100760081, LOC100767633, Adh5, LOC100759594, LOC100767061, Adh7, Comt, Aldh1a3, Aldh3b2, LOC100756470, LOC100757371, LOC100755596, Hpd, Ddc, LOC100760815, Maob, Aoc3, LOC100771382, Aoc2, Moxd1, Dbh, Fah, Ggt5, Duox2, Duox1, Hgd, Tpo, Gstz1, LOC100763954, Pnmt, LOC100750644, Prdx6, Comtd1, Esd, LOC100752294, Got1, Tat, Got2, Chpf, Chsy1, Chsy3, Csgalnact2, Csgalnact1